One subsystem of Escherichia coli str. K-12 substr. MG1655after shrinking model's content (Porthmeus/MeMoMe), a genome-scale metabolic model of Escherichia coli str. K-12 substr. MG1655: 12 reactions and 19 genes.

reaction | equation | compartment | EC | gene rule | PMID
Adenosine Transport Cnt3 | Adenosine [extracellular] + proton [extracellular] <-> Adenosine [cytoplasm] + proton [cytoplasm] | several | - | 511145.12.peg.2490 or 511145.12.peg.3060 | -
Calcium transport via proton antiport, irreversible | calcium(2+) [extracellular] + proton [cytoplasm] -> calcium(2+) [cytoplasm] + proton [extracellular] | several | - | 511145.12.peg.1267 | -
D-glucose transport via PEP:Pyr PTS | D-glucose [extracellular] + Phosphoenolpyruvate [cytoplasm] -> D-Glucose 6-phosphate [cytoplasm] + pyruvate [cytoplasm] | several | - | (511145.12.peg.1144 and 511145.12.peg.2481 and 511145.12.peg.2510 and 511145.12.peg.2511) or (511145.12.peg.1144 and 511145.12.peg.2511 and 511145.12.peg.4069) or 511145.12.peg.1692 or (511145.12.peg.3804 and 511145.12.peg.3805) or (511145.12.peg.3804 and 511145.12.peg.3805) | -
Guanosine Transport in via Proton Symport Reversible | Guanosine [extracellular] + proton [extracellular] <-> Guanosine [cytoplasm] + proton [cytoplasm] | several | - | 511145.12.peg.3060 | -
H2O Transport via Diffusion | Water [extracellular] <-> Water [cytoplasm] | several | - | - | -
L-Lactate Reversible Transport via Proton Symport | proton [extracellular] + (S)-lactate [extracellular] <-> proton [cytoplasm] + (S)-lactate [cytoplasm] | several | - | 511145.12.peg.3722 | -
Nicotinic acid transport by proton symport reversible | proton [cytoplasm] + Nicotinate [cytoplasm] <-> proton [extracellular] + Nicotinate [extracellular] | several | - | - | -
Transport of Ammonium ion | Ammonium [extracellular] <-> Ammonium [cytoplasm] | several | 3.2.1.18 | 511145.12.peg.470 | -
NMN permease | NMN [extracellular] -> NMN [cytoplasm] | several | - | 511145.12.peg.776 | -
Diphosphate export via proton symport | proton [cytoplasm] + Diphosphate [cytoplasm] -> proton [extracellular] + Diphosphate [extracellular] | several | - | 511145.12.peg.3082 or 511145.12.peg.3594 | -
thiosulfate transport via ABC system | ATP [cytoplasm] + Water [cytoplasm] + thiosulfate(2-) [extracellular] -> ADP [cytoplasm] + proton [cytoplasm] + hydrogenphosphate [cytoplasm] + thiosulfate(2-) [cytoplasm] | several | 3.6.3.25 | 511145.12.peg.2517 and 511145.12.peg.2520 | -
Major Facilitator(MFS) TCDB:2.A.1.14.6 | Chloride [extracellular] <-> Chloride [cytoplasm] | several | - | 511145.12.peg.2487 | -

Subsystem: Transport, extracellular